Nucleotide salvage pathway in Escherichia coli KTE108
Subsystem of AGORA2 Escherichia coli KTE108, a genome-scale metabolic model of Escherichia coli KTE108, version 2.01. It holds 4 reactions and 6 genes.

- Adenine + 5-Phospho-alpha-D-ribose 1-diphosphate → AMP + Diphosphate in the cytosol. Adenine Phosphoribosyltransferase (EC 2.4.2.7, 2.4.2.8), encoded by WP_000127356.1 or A1WU_RS13390.
- Guanine + 5-Phospho-alpha-D-ribose 1-diphosphate → GMP + Diphosphate in the cytosol. Guanine Phosphoribosyltransferase (EC 2.4.2.22, 2.4.2.7, 2.4.2.8), encoded by A1WU_RS15330 or A1WU_RS14780.
- Hypoxanthine + 5-Phospho-alpha-D-ribose 1-diphosphate → IMP + Diphosphate in the cytosol. Hypoxanthine Phosphoribosyltransferase (Hypoxanthine) (EC 2.4.2.8), encoded by A1WU_RS15330.
- 5-Phospho-alpha-D-ribose 1-diphosphate + uracil → Diphosphate + UMP in the cytosol. uracil phosphoribosyltransferase (EC 2.4.2.9), encoded by (WP_001295473.1 or A1WU_RS02685) and unknown gene.

Genes: WP_000127356.1, A1WU_RS13390, A1WU_RS15330, A1WU_RS14780, WP_001295473.1, A1WU_RS02685